A KEGG organism pathway
Organism: Francisella hispaniensis FSC454 (Prokaryotes > Bacteria > other Gammaproteobacteria > Francisella)
Projected from a reference pathway through KEGG orthologs, so not all of it need apply to this organism.

[Reaction sequence 1]
(1) Pyruvate + Thiamin diphosphate => 2-(alpha-Hydroxyethyl)thiamine diphosphate. Pyruvate + Thiamin diphosphate <=> 2-(alpha-Hydroxyethyl)thiamine diphosphate + CO2 (R00014, EC 1.2.4.1). Catalysed by pyruvate dehydrogenase E1 component: FSC454_07675.
(2) 2-(alpha-Hydroxyethyl)thiamine diphosphate + Enzyme N6-(lipoyl)lysine <=> [Dihydrolipoyllysine-residue acetyltransferase] S-acetyldihydrolipoyllysine + Thiamin diphosphate (R03270, EC 1.2.4.1). Catalysed by pyruvate dehydrogenase E1 component: FSC454_07675.
(3) [Dihydrolipoyllysine-residue acetyltransferase] S-acetyldihydrolipoyllysine => Acetyl-CoA + Enzyme N6-(dihydrolipoyl)lysine. Acetyl-CoA + Enzyme N6-(dihydrolipoyl)lysine <=> CoA + [Dihydrolipoyllysine-residue acetyltransferase] S-acetyldihydrolipoyllysine (R02569, EC 2.3.1.12). Catalysed by pyruvate dehydrogenase E2 component (dihydrolipoyllysine-residue acetyltransferase): FSC454_07670.
- Alternative to steps 1-3: Pyruvate => Acetyl-CoA. Pyruvate + CoA + NAD+ <=> Acetyl-CoA + CO2 + NADH + H+ (R00209, EC 1.2.1.104). Catalysed by pyruvate dehydrogenase E1 component: FSC454_07675; dihydrolipoyl dehydrogenase: FSC454_07665; pyruvate dehydrogenase E2 component (dihydrolipoyllysine-residue acetyltransferase): FSC454_07670.
(4) Enzyme N6-(dihydrolipoyl)lysine <=> Enzyme N6-(lipoyl)lysine. Enzyme N6-(dihydrolipoyl)lysine + NAD+ <=> Enzyme N6-(lipoyl)lysine + NADH + H+ (R07618, EC 1.8.1.4). Catalysed by dihydrolipoyl dehydrogenase: FSC454_07665.

[Reaction sequence 2]
(1) Octanoyl-[acp] => [Lipoyl-carrier protein E2]-N6-octanoyl-L-lysine. Octanoyl-[acp] + Lipoyl-carrier protein E2 <=> [Lipoyl-carrier protein E2]-N6-octanoyl-L-lysine + Acyl-carrier protein (R12427, EC 2.3.1.181). Catalysed by lipoyl(octanoyl) transferase: FSC454_05775.
(2) [Lipoyl-carrier protein E2]-N6-octanoyl-L-lysine => Enzyme N6-(dihydrolipoyl)lysine. [Lipoyl-carrier protein E2]-N6-octanoyl-L-lysine + [Fe-S] cluster scaffold protein carrying a [4Fe-4S]2+ cluster + 2 S-Adenosyl-L-methionine + 2 Reduced [2Fe-2S] ferredoxin + 8 H+ <=> Enzyme N6-(dihydrolipoyl)lysine + [Fe-S] cluster scaffold protein + 2 Hydrogen sulfide + 4 Fe2+ + 2 L-Methionine + 2 5'-Deoxyadenosine + 2 Oxidized [2Fe-2S] ferredoxin (R12423, EC 2.8.1.8). Catalysed by lipoyl synthase: FSC454_04590.
(3) From the substrate of step 1: Octanoyl-[acp] => [Glycine cleavage system H]-N6-octanoyl-L-lysine. Octanoyl-[acp] + Glycine cleavage system H <=> [Glycine cleavage system H]-N6-octanoyl-L-lysine + Acyl-carrier protein (R12428, EC 2.3.1.181). Catalysed by lipoyl(octanoyl) transferase: FSC454_05775.
(4) [Glycine cleavage system H]-N6-octanoyl-L-lysine => Dihydrolipoylprotein. [Glycine cleavage system H]-N6-octanoyl-L-lysine + [Fe-S] cluster scaffold protein carrying a [4Fe-4S]2+ cluster + 2 S-Adenosyl-L-methionine + 2 Reduced [2Fe-2S] ferredoxin + 8 H+ <=> Dihydrolipoylprotein + [Fe-S] cluster scaffold protein + 2 Hydrogen sulfide + 4 Fe2+ + 2 L-Methionine + 2 5'-Deoxyadenosine + 2 Oxidized [2Fe-2S] ferredoxin (R12424, EC 2.8.1.8). Catalysed by lipoyl synthase: FSC454_04590.

[Reaction sequence 3]
(1) Glycine + Lipoylprotein <=> [Protein]-S8-aminomethyldihydrolipoyllysine + CO2 (R03425, EC 1.4.4.2). Catalysed by glycine cleavage system P protein (glycine dehydrogenase) subunit 1: FSC454_02345; glycine cleavage system P protein (glycine dehydrogenase) subunit 2: FSC454_02350.
(2) [Protein]-S8-aminomethyldihydrolipoyllysine + Tetrahydrofolate <=> Dihydrolipoylprotein + 5,10-Methylenetetrahydrofolate + Ammonia (R04125, EC 2.1.2.10). Catalysed by glycine cleavage system T protein (aminomethyltransferase): gcvT (FSC454_02335).
(3) Dihydrolipoylprotein <=> Lipoylprotein. Dihydrolipoylprotein + NAD+ <=> Lipoylprotein + NADH + H+ (R03815, EC 1.8.1.4). Catalysed by dihydrolipoyl dehydrogenase: FSC454_07665.
(4) From the substrate of step 2: Glycine + Tetrahydrofolate => Ammonia + 5,10-Methylenetetrahydrofolate. Glycine + Tetrahydrofolate + NAD+ <=> 5,10-Methylenetetrahydrofolate + Ammonia + CO2 + NADH + H+ (R01221, EC 1.4.1.27). Catalysed by glycine cleavage system P protein (glycine dehydrogenase) subunit 1: FSC454_02345; glycine cleavage system P protein (glycine dehydrogenase) subunit 2: FSC454_02350; dihydrolipoyl dehydrogenase: FSC454_07665; glycine cleavage system T protein (aminomethyltransferase): gcvT; glycine cleavage system H protein: FSC454_02340, FSC454_04105.

[Further reactions]
- 2-Oxoglutarate + Thiamin diphosphate => 3-Carboxy-1-hydroxypropyl-ThPP. 2-Oxoglutarate + Thiamin diphosphate <=> 3-Carboxy-1-hydroxypropyl-ThPP + CO2 (R00621, EC 1.2.4.2). Catalysed by 2-oxoglutarate dehydrogenase E1 component: FSC454_08430.
- 3-Carboxy-1-hydroxypropyl-ThPP + Enzyme N6-(lipoyl)lysine <=> [Dihydrolipoyllysine-residue succinyltransferase] S-succinyldihydrolipoyllysine + Thiamin diphosphate (R03316, EC 1.2.4.2). Catalysed by 2-oxoglutarate dehydrogenase E1 component: FSC454_08430.
- [Dihydrolipoyllysine-residue succinyltransferase] S-glutaryldihydrolipoyllysine => Enzyme N6-(dihydrolipoyl)lysine + Glutaryl-CoA. Glutaryl-CoA + Enzyme N6-(dihydrolipoyl)lysine <=> CoA + [Dihydrolipoyllysine-residue succinyltransferase] S-glutaryldihydrolipoyllysine (R02571, EC 2.3.1.61). Catalysed by 2-oxoglutarate dehydrogenase E2 component (dihydrolipoamide succinyltransferase): FSC454_08425.
- [Dihydrolipoyllysine-residue succinyltransferase] S-succinyldihydrolipoyllysine => Succinyl-CoA + Enzyme N6-(dihydrolipoyl)lysine. Succinyl-CoA + Enzyme N6-(dihydrolipoyl)lysine <=> CoA + [Dihydrolipoyllysine-residue succinyltransferase] S-succinyldihydrolipoyllysine (R02570, EC 2.3.1.61). Catalysed by 2-oxoglutarate dehydrogenase E2 component (dihydrolipoamide succinyltransferase): FSC454_08425.
- (R)-Lipoate => Lipoyl-AMP. ATP + (R)-Lipoate <=> Diphosphate + Lipoyl-AMP (R07770, EC 6.3.1.20). Catalysed by lipoate---protein ligase: FSC454_06585.
- Octanoic acid => [Lipoyl-carrier protein E2]-N6-octanoyl-L-lysine. ATP + Octanoic acid + Lipoyl-carrier protein E2 <=> [Lipoyl-carrier protein E2]-N6-octanoyl-L-lysine + AMP + Diphosphate (R12429, EC 6.3.1.20). Catalysed by lipoate---protein ligase: FSC454_06585.
- (R)-Lipoate => Lipoylprotein. ATP + (R)-Lipoate + Glycine cleavage system H <=> Lipoylprotein + AMP + Diphosphate (R12433, EC 6.3.1.20). Catalysed by lipoate---protein ligase: FSC454_06585.
- Dihydrolipoate => Dihydrolipoyl-AMP. ATP + Dihydrolipoate <=> Dihydrolipoyl-AMP + Diphosphate (R12434). Catalysed by lipoate---protein ligase: FSC454_06585.
- (R)-Lipoate => Enzyme N6-(lipoyl)lysine. ATP + (R)-Lipoate + Lipoyl-carrier protein E2 <=> Enzyme N6-(lipoyl)lysine + AMP + Diphosphate (R12449, EC 6.3.1.20). Catalysed by lipoate---protein ligase: FSC454_06585.

This pathway is Lipoic acid metabolism - Francisella hispaniensis FSC454.
KEGG pathway fhi00785
Class: Metabolism > Metabolism of cofactors and vitamins

[Modules complete in this genome]
- Glycine cleavage system (M00621)
- Pyruvate oxidation, pyruvate => acetyl-CoA (M00307)
- Lipoic acid biosynthesis, plants and bacteria, octanoyl-ACP => dihydrolipoyl-E2/H (M00881)
